A KEGG organism pathway
Organism: Hyphomicrobium nitrativorans (Prokaryotes > Bacteria > Alphaproteobacteria > Hyphomicrobium)
Projected from a reference pathway through KEGG orthologs, so not all of it need apply to this organism.

[Reaction sequence 1]
1. Acetyl-[acyl-carrier protein] + Malonyl-[acyl-carrier protein] => Acetoacetyl-[acp]. Acetyl-[acyl-carrier protein] + Malonyl-[acyl-carrier protein] <=> Acetoacetyl-[acp] + CO2 + Acyl-carrier protein (R04355, EC 2.3.1.179, 2.3.1.41). Catalysed by 3-oxoacyl-[acyl-carrier-protein] synthase I: W911_00915; 3-oxoacyl-[acyl-carrier-protein] synthase II: W911_04555, W911_07290, W911_07295, W911_07305, W911_07310, W911_11295.
2. Acetoacetyl-[acp] => (3R)-3-Hydroxybutanoyl-[acyl-carrier protein]. (3R)-3-Hydroxybutanoyl-[acyl-carrier protein] + NADP+ <=> Acetoacetyl-[acp] + NADPH + H+ (R04533, EC 1.1.1.100). Catalysed by 3-oxoacyl-[acyl-carrier protein] reductase: fabG (W911_05270), W911_07325, W911_11305, W911_13445.
3. (3R)-3-Hydroxybutanoyl-[acyl-carrier protein] => But-2-enoyl-[acyl-carrier protein]. (3R)-3-Hydroxybutanoyl-[acyl-carrier protein] <=> But-2-enoyl-[acyl-carrier protein] + H2O (R04428, EC 4.2.1.59). Catalysed by 3-hydroxyacyl-[acyl-carrier protein] dehydratase / trans-2-decenoyl-[acyl-carrier protein] isomerase: W911_00920; 3-hydroxyacyl-[acyl-carrier-protein] dehydratase: W911_07315, W911_13715.
4. But-2-enoyl-[acyl-carrier protein] => Butyryl-[acp]. Butyryl-[acp] + NAD+ <=> But-2-enoyl-[acyl-carrier protein] + NADH + H+ (R04429, EC 1.3.1.9). Catalysed by enoyl-[acyl-carrier protein] reductase I: W911_00910, W911_08225. Alternatively: Butyryl-[acp] + NADP+ <=> But-2-enoyl-[acyl-carrier protein] + NADPH + H+ (R04430, EC 1.3.1.10). Catalysed by enoyl-[acyl-carrier protein] reductase I: W911_00910, W911_08225.
5. Butyryl-[acp] + Malonyl-[acyl-carrier protein] => 3-Oxohexanoyl-[acp]. Butyryl-[acp] + Malonyl-[acyl-carrier protein] <=> 3-Oxohexanoyl-[acp] + CO2 + Acyl-carrier protein (R04952, EC 2.3.1.179, 2.3.1.41). Catalysed by 3-oxoacyl-[acyl-carrier-protein] synthase I: W911_00915; 3-oxoacyl-[acyl-carrier-protein] synthase II: W911_04555, W911_07290, W911_07295, W911_07305, W911_07310, W911_11295.
6. 3-Oxohexanoyl-[acp] => (3R)-3-Hydroxyhexanoyl-[acyl-carrier protein]. (3R)-3-Hydroxyhexanoyl-[acyl-carrier protein] + NADP+ <=> 3-Oxohexanoyl-[acp] + NADPH + H+ (R04953, EC 1.1.1.100). Catalysed by 3-oxoacyl-[acyl-carrier protein] reductase: fabG, W911_07325, W911_11305, W911_13445.
7. (3R)-3-Hydroxyhexanoyl-[acyl-carrier protein] => trans-Hex-2-enoyl-[acp]. (3R)-3-Hydroxyhexanoyl-[acyl-carrier protein] <=> trans-Hex-2-enoyl-[acp] + H2O (R04954, EC 4.2.1.59). Catalysed by 3-hydroxyacyl-[acyl-carrier protein] dehydratase / trans-2-decenoyl-[acyl-carrier protein] isomerase: W911_00920; 3-hydroxyacyl-[acyl-carrier-protein] dehydratase: W911_07315, W911_13715.
8. trans-Hex-2-enoyl-[acp] => Hexanoyl-[acp]. Hexanoyl-[acp] + NAD+ <=> trans-Hex-2-enoyl-[acp] + NADH + H+ (R04955, EC 1.3.1.9). Catalysed by enoyl-[acyl-carrier protein] reductase I: W911_00910, W911_08225. Alternatively: Hexanoyl-[acp] + NADP+ <=> trans-Hex-2-enoyl-[acp] + NADPH + H+ (R04956, EC 1.3.1.10). Catalysed by enoyl-[acyl-carrier protein] reductase I: W911_00910, W911_08225.
9. Hexanoyl-[acp] + Malonyl-[acyl-carrier protein] => 3-Oxooctanoyl-[acp]. Hexanoyl-[acp] + Malonyl-[acyl-carrier protein] <=> 3-Oxooctanoyl-[acp] + CO2 + Acyl-carrier protein (R04957, EC 2.3.1.179, 2.3.1.41). Catalysed by 3-oxoacyl-[acyl-carrier-protein] synthase I: W911_00915; 3-oxoacyl-[acyl-carrier-protein] synthase II: W911_04555, W911_07290, W911_07295, W911_07305, W911_07310, W911_11295.
10. 3-Oxooctanoyl-[acp] => (3R)-3-Hydroxyoctanoyl-[acyl-carrier protein]. (3R)-3-Hydroxyoctanoyl-[acyl-carrier protein] + NADP+ <=> 3-Oxooctanoyl-[acp] + NADPH + H+ (R04536, EC 1.1.1.100). Catalysed by 3-oxoacyl-[acyl-carrier protein] reductase: fabG, W911_07325, W911_11305, W911_13445.
11. (3R)-3-Hydroxyoctanoyl-[acyl-carrier protein] => trans-Oct-2-enoyl-[acp]. (3R)-3-Hydroxyoctanoyl-[acyl-carrier protein] <=> trans-Oct-2-enoyl-[acp] + H2O (R04537, EC 4.2.1.59). Catalysed by 3-hydroxyacyl-[acyl-carrier protein] dehydratase / trans-2-decenoyl-[acyl-carrier protein] isomerase: W911_00920; 3-hydroxyacyl-[acyl-carrier-protein] dehydratase: W911_07315, W911_13715.
12. trans-Oct-2-enoyl-[acp] => Octanoyl-[acp]. Octanoyl-[acp] + NAD+ <=> trans-Oct-2-enoyl-[acp] + NADH + H+ (R04958, EC 1.3.1.9). Catalysed by enoyl-[acyl-carrier protein] reductase I: W911_00910, W911_08225. Alternatively: Octanoyl-[acp] + NADP+ <=> trans-Oct-2-enoyl-[acp] + NADPH + H+ (R04959, EC 1.3.1.10). Catalysed by enoyl-[acyl-carrier protein] reductase I: W911_00910, W911_08225.
13. Octanoyl-[acp] + Malonyl-[acyl-carrier protein] => 3-Oxodecanoyl-[acp]. Octanoyl-[acp] + Malonyl-[acyl-carrier protein] <=> 3-Oxodecanoyl-[acp] + CO2 + Acyl-carrier protein (R04960, EC 2.3.1.179, 2.3.1.41). Catalysed by 3-oxoacyl-[acyl-carrier-protein] synthase I: W911_00915; 3-oxoacyl-[acyl-carrier-protein] synthase II: W911_04555, W911_07290, W911_07295, W911_07305, W911_07310, W911_11295.
14. 3-Oxodecanoyl-[acp] => (3R)-3-Hydroxydecanoyl-[acyl-carrier protein]. (3R)-3-Hydroxydecanoyl-[acyl-carrier protein] + NADP+ <=> 3-Oxodecanoyl-[acp] + NADPH (R04534, EC 1.1.1.100). Catalysed by 3-oxoacyl-[acyl-carrier protein] reductase: fabG, W911_07325, W911_11305, W911_13445.
15. (3R)-3-Hydroxydecanoyl-[acyl-carrier protein] => trans-Dec-2-enoyl-[acp]. (3R)-3-Hydroxydecanoyl-[acyl-carrier protein] <=> trans-Dec-2-enoyl-[acp] + H2O (R04535, EC 4.2.1.59). Catalysed by 3-hydroxyacyl-[acyl-carrier protein] dehydratase / trans-2-decenoyl-[acyl-carrier protein] isomerase: W911_00920; 3-hydroxyacyl-[acyl-carrier-protein] dehydratase: W911_07315, W911_13715.
16. trans-Dec-2-enoyl-[acp] => Decanoyl-[acp]. Decanoyl-[acp] + NAD+ <=> trans-Dec-2-enoyl-[acp] + NADH + H+ (R04961, EC 1.3.1.9). Catalysed by enoyl-[acyl-carrier protein] reductase I: W911_00910, W911_08225. Alternatively: Decanoyl-[acp] + NADP+ <=> trans-Dec-2-enoyl-[acp] + NADPH + H+ (R04962, EC 1.3.1.10). Catalysed by enoyl-[acyl-carrier protein] reductase I: W911_00910, W911_08225.
17. Decanoyl-[acp] + Malonyl-[acyl-carrier protein] => 3-Oxododecanoyl-[acp]. Decanoyl-[acp] + Malonyl-[acyl-carrier protein] <=> 3-Oxododecanoyl-[acp] + CO2 + Acyl-carrier protein (R04963, EC 2.3.1.179, 2.3.1.41). Catalysed by 3-oxoacyl-[acyl-carrier-protein] synthase I: W911_00915; 3-oxoacyl-[acyl-carrier-protein] synthase II: W911_04555, W911_07290, W911_07295, W911_07305, W911_07310, W911_11295.
18. 3-Oxododecanoyl-[acp] => (3R)-3-Hydroxydodecanoyl-[acyl-carrier protein]. (3R)-3-Hydroxydodecanoyl-[acyl-carrier protein] + NADP+ <=> 3-Oxododecanoyl-[acp] + NADPH + H+ (R04964, EC 1.1.1.100). Catalysed by 3-oxoacyl-[acyl-carrier protein] reductase: fabG, W911_07325, W911_11305, W911_13445.
19. (3R)-3-Hydroxydodecanoyl-[acyl-carrier protein] => trans-Dodec-2-enoyl-[acp]. (3R)-3-Hydroxydodecanoyl-[acyl-carrier protein] <=> trans-Dodec-2-enoyl-[acp] + H2O (R04965, EC 4.2.1.59). Catalysed by 3-hydroxyacyl-[acyl-carrier protein] dehydratase / trans-2-decenoyl-[acyl-carrier protein] isomerase: W911_00920; 3-hydroxyacyl-[acyl-carrier-protein] dehydratase: W911_07315, W911_13715.
20. trans-Dodec-2-enoyl-[acp] => Dodecanoyl-[acyl-carrier protein]. Dodecanoyl-[acyl-carrier protein] + NAD+ <=> trans-Dodec-2-enoyl-[acp] + NADH + H+ (R04724, EC 1.3.1.9). Catalysed by enoyl-[acyl-carrier protein] reductase I: W911_00910, W911_08225. Alternatively: Dodecanoyl-[acyl-carrier protein] + NADP+ <=> trans-Dodec-2-enoyl-[acp] + NADPH + H+ (R04725, EC 1.3.1.10). Catalysed by enoyl-[acyl-carrier protein] reductase I: W911_00910, W911_08225.
21. Dodecanoyl-[acyl-carrier protein] + Malonyl-[acyl-carrier protein] => 3-Oxotetradecanoyl-[acp]. Dodecanoyl-[acyl-carrier protein] + Malonyl-[acyl-carrier protein] <=> 3-Oxotetradecanoyl-[acp] + CO2 + Acyl-carrier protein (R04726, EC 2.3.1.179, 2.3.1.41). Catalysed by 3-oxoacyl-[acyl-carrier-protein] synthase I: W911_00915; 3-oxoacyl-[acyl-carrier-protein] synthase II: W911_04555, W911_07290, W911_07295, W911_07305, W911_07310, W911_11295.
22. 3-Oxotetradecanoyl-[acp] => (3R)-3-Hydroxytetradecanoyl-[acyl-carrier protein]. (3R)-3-Hydroxytetradecanoyl-[acyl-carrier protein] + NADP+ <=> 3-Oxotetradecanoyl-[acp] + NADPH + H+ (R04566, EC 1.1.1.100). Catalysed by 3-oxoacyl-[acyl-carrier protein] reductase: fabG, W911_07325, W911_11305, W911_13445.
23. (3R)-3-Hydroxytetradecanoyl-[acyl-carrier protein] => trans-Tetradec-2-enoyl-[acp]. (3R)-3-Hydroxytetradecanoyl-[acyl-carrier protein] <=> trans-Tetradec-2-enoyl-[acp] + H2O (R04568, EC 4.2.1.59). Catalysed by 3-hydroxyacyl-[acyl-carrier protein] dehydratase / trans-2-decenoyl-[acyl-carrier protein] isomerase: W911_00920; 3-hydroxyacyl-[acyl-carrier-protein] dehydratase: W911_07315, W911_13715.
24. trans-Tetradec-2-enoyl-[acp] => Tetradecanoyl-[acp]. Tetradecanoyl-[acp] + NAD+ <=> trans-Tetradec-2-enoyl-[acp] + NADH + H+ (R04966, EC 1.3.1.9). Catalysed by enoyl-[acyl-carrier protein] reductase I: W911_00910, W911_08225. Alternatively: Tetradecanoyl-[acp] + NADP+ <=> trans-Tetradec-2-enoyl-[acp] + NADPH + H+ (R04967, EC 1.3.1.10). Catalysed by enoyl-[acyl-carrier protein] reductase I: W911_00910, W911_08225.
25. Tetradecanoyl-[acp] + Malonyl-[acyl-carrier protein] => 3-Oxohexadecanoyl-[acp]. Tetradecanoyl-[acp] + Malonyl-[acyl-carrier protein] <=> 3-Oxohexadecanoyl-[acp] + CO2 + Acyl-carrier protein (R04968, EC 2.3.1.179, 2.3.1.41). Catalysed by 3-oxoacyl-[acyl-carrier-protein] synthase I: W911_00915; 3-oxoacyl-[acyl-carrier-protein] synthase II: W911_04555, W911_07290, W911_07295, W911_07305, W911_07310, W911_11295.
26. 3-Oxohexadecanoyl-[acp] => (3R)-3-Hydroxypalmitoyl-[acyl-carrier protein]. (3R)-3-Hydroxypalmitoyl-[acyl-carrier protein] + NADP+ <=> 3-Oxohexadecanoyl-[acp] + NADPH + H+ (R04543, EC 1.1.1.100). Catalysed by 3-oxoacyl-[acyl-carrier protein] reductase: fabG, W911_07325, W911_11305, W911_13445.
27. (3R)-3-Hydroxypalmitoyl-[acyl-carrier protein] => trans-Hexadec-2-enoyl-[acp]. (3R)-3-Hydroxypalmitoyl-[acyl-carrier protein] <=> trans-Hexadec-2-enoyl-[acp] + H2O (R04544, EC 4.2.1.59). Catalysed by 3-hydroxyacyl-[acyl-carrier protein] dehydratase / trans-2-decenoyl-[acyl-carrier protein] isomerase: W911_00920; 3-hydroxyacyl-[acyl-carrier-protein] dehydratase: W911_07315, W911_13715.
28. trans-Hexadec-2-enoyl-[acp] => Hexadecanoyl-[acp]. Hexadecanoyl-[acp] + NAD+ <=> trans-Hexadec-2-enoyl-[acp] + NADH + H+ (R04969, EC 1.3.1.9). Catalysed by enoyl-[acyl-carrier protein] reductase I: W911_00910, W911_08225. Alternatively: Hexadecanoyl-[acp] + NADP+ <=> trans-Hexadec-2-enoyl-[acp] + NADPH + H+ (R04970, EC 1.3.1.10). Catalysed by enoyl-[acyl-carrier protein] reductase I: W911_00910, W911_08225.

[Reaction sequence 2 (genes listed for only part of it)]
1. Acetyl-CoA => Malonyl-CoA. ATP + Acetyl-CoA + HCO3- <=> ADP + Orthophosphate + Malonyl-CoA (R00742, EC 6.4.1.2). Catalysed by acetyl-CoA carboxylase, biotin carboxylase subunit: W911_05245; acetyl-CoA carboxylase carboxyl transferase subunit alpha: W911_00640; acetyl-CoA carboxylase carboxyl transferase subunit beta: W911_17205; acetyl-CoA carboxylase biotin carboxyl carrier protein: W911_05240.
2. Malonyl-CoA => Malonyl-[acyl-carrier protein]. Malonyl-CoA + Acyl-carrier protein <=> CoA + Malonyl-[acyl-carrier protein] (R01626, EC 2.3.1.39). Catalysed by [acyl-carrier-protein] S-malonyltransferase: W911_11310.
3. From the substrate of step 1: Acetyl-CoA => Acetyl-[acyl-carrier protein]. Reaction R01624. No gene is listed for this step.
4. Acetyl-[acyl-carrier protein] + Malonyl-[acyl-carrier protein] => Acetoacetyl-[acp]. Reaction R04355 (W911_00915, W911_04555, W911_07290, W911_07295, W911_07305, W911_07310, W911_11295), as in step 1 of reaction sequence 1.
- Alternative to steps 3-4: Acetyl-CoA + Malonyl-[acyl-carrier protein] => Acetoacetyl-[acp]. Acetyl-CoA + Malonyl-[acyl-carrier protein] <=> Acetoacetyl-[acp] + CoA + CO2 (R10707, EC 2.3.1.180). Catalysed by 3-oxoacyl-[acyl-carrier-protein] synthase III: W911_00555, W911_16920.

[Reaction sequence 3 (genes listed for only part of it)]
1. Palmitoyl-CoA => trans-Hexadec-2-enoyl-CoA. Palmitoyl-CoA + FAD <=> trans-Hexadec-2-enoyl-CoA + FADH2 (R01279, EC 1.3.99.-). Catalysed by acyl-CoA dehydrogenase: W911_11560.
2. trans-Hexadec-2-enoyl-CoA <=> (S)-3-Hydroxyhexadecanoyl-CoA. (S)-3-Hydroxyhexadecanoyl-CoA <=> trans-Hexadec-2-enoyl-CoA + H2O (R04738, EC 4.2.1.17). Catalysed by enoyl-CoA hydratase: W911_00745; 3-hydroxyacyl-CoA dehydrogenase / enoyl-CoA hydratase / 3-hydroxybutyryl-CoA epimerase: W911_11555.
3. (S)-3-Hydroxyhexadecanoyl-CoA <=> 3-Oxopalmitoyl-CoA. (S)-3-Hydroxyhexadecanoyl-CoA + NAD+ <=> 3-Oxopalmitoyl-CoA + NADH + H+ (R04737, EC 1.1.1.35). Catalysed by 3-hydroxyacyl-CoA dehydrogenase / enoyl-CoA hydratase / 3-hydroxybutyryl-CoA epimerase: W911_11555.
4. 3-Oxopalmitoyl-CoA <=> Tetradecanoyl-CoA + Acetyl-CoA. Reaction R03991. No gene is listed for this step.
5. Tetradecanoyl-CoA => trans-Tetradec-2-enoyl-CoA. Tetradecanoyl-CoA + FAD <=> trans-Tetradec-2-enoyl-CoA + FADH2 (R03990, EC 1.3.99.-). Catalysed by acyl-CoA dehydrogenase: W911_11560.
6. trans-Tetradec-2-enoyl-CoA <=> (S)-3-Hydroxytetradecanoyl-CoA. (S)-3-Hydroxytetradecanoyl-CoA <=> trans-Tetradec-2-enoyl-CoA + H2O (R04740, EC 4.2.1.17). Catalysed by enoyl-CoA hydratase: W911_00745; 3-hydroxyacyl-CoA dehydrogenase / enoyl-CoA hydratase / 3-hydroxybutyryl-CoA epimerase: W911_11555.
7. (S)-3-Hydroxytetradecanoyl-CoA <=> 3-Oxotetradecanoyl-CoA. (S)-3-Hydroxytetradecanoyl-CoA + NAD+ <=> 3-Oxotetradecanoyl-CoA + NADH (R04739, EC 1.1.1.35). Catalysed by 3-hydroxyacyl-CoA dehydrogenase / enoyl-CoA hydratase / 3-hydroxybutyryl-CoA epimerase: W911_11555.
8. 3-Oxotetradecanoyl-CoA <=> Lauroyl-CoA + Acetyl-CoA. Reaction R03858. No gene is listed for this step.
9. Lauroyl-CoA => 2-trans-Dodecenoyl-CoA. Lauroyl-CoA + FAD <=> 2-trans-Dodecenoyl-CoA + FADH2 (R03857, EC 1.3.99.-). Catalysed by acyl-CoA dehydrogenase: W911_11560.
10. 2-trans-Dodecenoyl-CoA <=> (S)-3-Hydroxydodecanoyl-CoA. (S)-3-Hydroxydodecanoyl-CoA <=> 2-trans-Dodecenoyl-CoA + H2O (R04170, EC 4.2.1.17). Catalysed by enoyl-CoA hydratase: W911_00745; 3-hydroxyacyl-CoA dehydrogenase / enoyl-CoA hydratase / 3-hydroxybutyryl-CoA epimerase: W911_11555.
11. (S)-3-Hydroxydodecanoyl-CoA <=> 3-Oxododecanoyl-CoA. (S)-3-Hydroxydodecanoyl-CoA + NAD+ <=> 3-Oxododecanoyl-CoA + NADH + H+ (R04741, EC 1.1.1.35). Catalysed by 3-hydroxyacyl-CoA dehydrogenase / enoyl-CoA hydratase / 3-hydroxybutyryl-CoA epimerase: W911_11555.
12. 3-Oxododecanoyl-CoA <=> Decanoyl-CoA + Acetyl-CoA. Reaction R04742. No gene is listed for this step.
13. Decanoyl-CoA => trans-Dec-2-enoyl-CoA. Decanoyl-CoA + FAD <=> trans-Dec-2-enoyl-CoA + FADH2 (R04754, EC 1.3.99.-). Catalysed by acyl-CoA dehydrogenase: W911_11560.
14. trans-Dec-2-enoyl-CoA <=> (S)-Hydroxydecanoyl-CoA. (S)-Hydroxydecanoyl-CoA <=> trans-Dec-2-enoyl-CoA + H2O (R04744, EC 4.2.1.17). Catalysed by enoyl-CoA hydratase: W911_00745; 3-hydroxyacyl-CoA dehydrogenase / enoyl-CoA hydratase / 3-hydroxybutyryl-CoA epimerase: W911_11555.
15. (S)-Hydroxydecanoyl-CoA <=> 3-Oxodecanoyl-CoA. Reaction R04743. No gene is listed for this step.
16. 3-Oxodecanoyl-CoA <=> Octanoyl-CoA + Acetyl-CoA. Reaction R03778. No gene is listed for this step.
17. Octanoyl-CoA => trans-Oct-2-enoyl-CoA. Octanoyl-CoA + FAD <=> trans-Oct-2-enoyl-CoA + FADH2 (R03777, EC 1.3.99.-). Catalysed by acyl-CoA dehydrogenase: W911_11560.
18. trans-Oct-2-enoyl-CoA <=> (S)-3-Hydroxyoctanoyl-CoA. (S)-3-Hydroxyoctanoyl-CoA <=> trans-Oct-2-enoyl-CoA + H2O (R04746, EC 4.2.1.17). Catalysed by enoyl-CoA hydratase: W911_00745; 3-hydroxyacyl-CoA dehydrogenase / enoyl-CoA hydratase / 3-hydroxybutyryl-CoA epimerase: W911_11555.
19. (S)-3-Hydroxyoctanoyl-CoA <=> 3-Oxooctanoyl-CoA. (S)-3-Hydroxyoctanoyl-CoA + NAD+ <=> 3-Oxooctanoyl-CoA + NADH + H+ (R04745, EC 1.1.1.35). Catalysed by 3-hydroxyacyl-CoA dehydrogenase / enoyl-CoA hydratase / 3-hydroxybutyryl-CoA epimerase: W911_11555.
20. 3-Oxooctanoyl-CoA <=> Hexanoyl-CoA + Acetyl-CoA. Reaction R04747. No gene is listed for this step.
21. Hexanoyl-CoA => trans-Hex-2-enoyl-CoA. Hexanoyl-CoA + FAD <=> trans-Hex-2-enoyl-CoA + FADH2 (R04751, EC 1.3.99.-). Catalysed by acyl-CoA dehydrogenase: W911_11560.
22. trans-Hex-2-enoyl-CoA <=> (S)-Hydroxyhexanoyl-CoA. (S)-Hydroxyhexanoyl-CoA <=> trans-Hex-2-enoyl-CoA + H2O (R04749, EC 4.2.1.17). Catalysed by enoyl-CoA hydratase: W911_00745; 3-hydroxyacyl-CoA dehydrogenase / enoyl-CoA hydratase / 3-hydroxybutyryl-CoA epimerase: W911_11555.
23. (S)-Hydroxyhexanoyl-CoA <=> 3-Oxohexanoyl-CoA. (S)-Hydroxyhexanoyl-CoA + NAD+ <=> 3-Oxohexanoyl-CoA + NADH + H+ (R04748, EC 1.1.1.35). Catalysed by 3-hydroxyacyl-CoA dehydrogenase / enoyl-CoA hydratase / 3-hydroxybutyryl-CoA epimerase: W911_11555.
24. 3-Oxohexanoyl-CoA <=> Butanoyl-CoA + Acetyl-CoA. Acetyl-CoA + Butanoyl-CoA <=> CoA + 3-Oxohexanoyl-CoA (R01177, EC 2.3.1.9). Catalysed by acetyl-CoA C-acetyltransferase: W911_02960, W911_04560, W911_11550.
25. Butanoyl-CoA <=> Crotonoyl-CoA. Butanoyl-CoA + FAD <=> FADH2 + Crotonoyl-CoA (R01175, EC 1.3.99.-). Catalysed by acyl-CoA dehydrogenase: W911_11560.
26. Crotonoyl-CoA <=> (S)-3-Hydroxybutanoyl-CoA. (S)-3-Hydroxybutanoyl-CoA <=> Crotonoyl-CoA + H2O (R03026, EC 4.2.1.17). Catalysed by enoyl-CoA hydratase: W911_00745; 3-hydroxyacyl-CoA dehydrogenase / enoyl-CoA hydratase / 3-hydroxybutyryl-CoA epimerase: W911_11555.
27. (S)-3-Hydroxybutanoyl-CoA <=> Acetoacetyl-CoA. (S)-3-Hydroxybutanoyl-CoA + NAD+ <=> Acetoacetyl-CoA + NADH + H+ (R01975, EC 1.1.1.35). Catalysed by 3-hydroxyacyl-CoA dehydrogenase / enoyl-CoA hydratase / 3-hydroxybutyryl-CoA epimerase: W911_11555.
28. Acetoacetyl-CoA <=> Acetyl-CoA. 2 Acetyl-CoA <=> CoA + Acetoacetyl-CoA (R00238, EC 2.3.1.9). Catalysed by acetyl-CoA C-acetyltransferase: W911_02960, W911_04560, W911_11550.

[Further reactions]
- Hexadecanoic acid => Palmitoyl-CoA. ATP + Hexadecanoic acid + CoA <=> AMP + Palmitoyl-CoA + Diphosphate (R01280, EC 6.2.1.3). Catalysed by long-chain-fatty-acid---CoA ligase: W911_11545.
- Hexadecanoyl-[acp] => 3-Oxostearoyl-[acp]. Hexadecanoyl-[acp] + Malonyl-[acyl-carrier protein] <=> 3-Oxostearoyl-[acp] + Acyl-carrier protein + CO2 (R07762, EC 2.3.1.179, 2.3.1.41). Catalysed by 3-oxoacyl-[acyl-carrier-protein] synthase I: W911_00915; 3-oxoacyl-[acyl-carrier-protein] synthase II: W911_04555, W911_07290, W911_07295, W911_07305, W911_07310, W911_11295.
- 3-Oxostearoyl-[acp] => (3R)-3-Hydroxyoctadecanoyl-[acyl-carrier protein]. 3-Oxostearoyl-[acp] + NADPH + H+ <=> (3R)-3-Hydroxyoctadecanoyl-[acyl-carrier protein] + NADP+ (R07763, EC 1.1.1.100). Catalysed by 3-oxoacyl-[acyl-carrier protein] reductase: fabG, W911_07325, W911_11305, W911_13445.
- (3R)-3-Hydroxyoctadecanoyl-[acyl-carrier protein] => (2E)-Octadecenoyl-[acp]. (3R)-3-Hydroxyoctadecanoyl-[acyl-carrier protein] <=> (2E)-Octadecenoyl-[acp] + H2O (R07764, EC 2.3.1.-, 4.2.1.-). Catalysed by 3-hydroxyacyl-[acyl-carrier-protein] dehydratase: W911_07315, W911_13715.
- (2E)-Octadecenoyl-[acp] => Octadecanoyl-[acyl-carrier protein]. (2E)-Octadecenoyl-[acp] + NADH + H+ <=> Octadecanoyl-[acyl-carrier protein] + NAD+ (R07765, EC 1.3.1.9). Catalysed by enoyl-[acyl-carrier protein] reductase I: W911_00910, W911_08225.

Name of this pathway: Fatty acid metabolism - Hyphomicrobium nitrativorans
KEGG pathway hni01212
Class: Pathway map

[Modules complete in this genome]
- beta-Oxidation, acyl-CoA synthesis (M00086)
- Fatty acid biosynthesis, initiation (M00082)
- Fatty acid biosynthesis, elongation (M00083)
